One subsystem of Pseudomonas_E_sp_S8_bc07_testmultiplegenomes (TheMEMOLab/SalmonMicrobialGenomeAtlas_SMGA), a genome-scale metabolic model of an organism or community that the file does not name: 14 reactions and 26 genes.
The model file names no subsystems; reactions are grouped by the subsystem or pathway that their identifiers have in BiGG, VMH, KEGG or MetaCyc, so a group may be only a fragment of its pathway.

- 2 H2O + O2 => 2 Hydrogen peroxide in the cytosol. hydrogen peroxide hydrogen peroxide oxidoreductase (EC 1.11.1.21, 1.11.1.6), encoded by Pseudomonas_E_sp._S8_bc07__testmultiplegenomes.RAST.CDS.601 or Pseudomonas_E_sp._S8_bc07__testmultiplegenomes.RAST.CDS.5266 or Pseudomonas_E_sp._S8_bc07__testmultiplegenomes.RAST.CDS.4375.
- 4 Hydroxy 2 oxoglutarate <=> Glyoxylate + Pyruvate in the cytosol. 4 hydroxy 2 oxoglutarate glyoxylate lyase pyruvate forming (EC 4.1.3.16, 4.1.3.42), encoded by Pseudomonas_E_sp._S8_bc07__testmultiplegenomes.RAST.CDS.6106 and Pseudomonas_E_sp._S8_bc07__testmultiplegenomes.RAST.CDS.6106.
- H+ + 2 Glyoxylate => CO2 + 2-Hydroxy-3-oxopropanoate in the cytosol. glyoxylate carboxy lyase dimerizing tartronate semialdehyde forming (EC 4.1.1.47), encoded by Pseudomonas_E_sp._S8_bc07__testmultiplegenomes.RAST.CDS.2636.
- Hydroxypyruvate <=> 2-Hydroxy-3-oxopropanoate in the cytosol. hydroxypyruvate aldose ketose isomerase (EC 5.3.1.22), encoded by Pseudomonas_E_sp._S8_bc07__testmultiplegenomes.RAST.CDS.2637.
- NAD+ + glyc_R <=> H+ + 2-Hydroxy-3-oxopropanoate + NADH in the cytosol. Glycerate NAD plus oxidoreductase (EC 1.1.1.60), encoded by Pseudomonas_E_sp._S8_bc07__testmultiplegenomes.RAST.CDS.2638.
- NADP+ + glyc_R <=> H+ + 2-Hydroxy-3-oxopropanoate + NADPH in the cytosol. Glycerate NADP plus oxidoreductase (EC 1.1.1.60), encoded by Pseudomonas_E_sp._S8_bc07__testmultiplegenomes.RAST.CDS.2638.
- H+ + Glyoxylate + NADPH => NADP+ + Glycolate in the cytosol. glycolate NADP plus oxidoreductase (EC 1.1.1.26, 1.1.1.79), encoded by Pseudomonas_E_sp._S8_bc07__testmultiplegenomes.RAST.CDS.3409 or Pseudomonas_E_sp._S8_bc07__testmultiplegenomes.RAST.CDS.3409.
- O2 + Glycolate => Hydrogen peroxide + Glyoxylate in the cytosol. Glycolate oxygen 2 oxidoreductase (EC 1.1.3.15), encoded by Pseudomonas_E_sp._S8_bc07__testmultiplegenomes.RAST.CDS.1978 or Pseudomonas_E_sp._S8_bc07__testmultiplegenomes.RAST.CDS.1979.
- H+ + Glyoxylate + NADH => NAD+ + Glycolate in the cytosol. Glycolate NAD plus oxidoreductase (EC 1.1.1.26, 1.1.1.29, 1.1.99.14), encoded by Pseudomonas_E_sp._S8_bc07__testmultiplegenomes.RAST.CDS.3409.
- Isocitrate => Glyoxylate + Succinate in the cytosol. isocitrate glyoxylate lyase succinate forming (EC 4.1.3.1), encoded by Pseudomonas_E_sp._S8_bc07__testmultiplegenomes.RAST.CDS.307.
- H2O + 10-Formyltetrahydrofolate => H+ + Formate + 5,6,7,8-Tetrahydrofolate in the cytosol. 10 Formyltetrahydrofolate amidohydrolase (EC 3.5.1.10), encoded by Pseudomonas_E_sp._S8_bc07__testmultiplegenomes.RAST.CDS.6021 or Pseudomonas_E_sp._S8_bc07__testmultiplegenomes.RAST.CDS.5079.
- NAD+ + Formate => CO2 + NADH in the cytosol. Formate NAD plus oxidoreductase (EC 1.17.1.9, 1.2.1.2), encoded by Pseudomonas_E_sp._S8_bc07__testmultiplegenomes.RAST.CDS.985 or (Pseudomonas_E_sp._S8_bc07__testmultiplegenomes.RAST.CDS.981 or Pseudomonas_E_sp._S8_bc07__testmultiplegenomes.RAST.CDS.982 or Pseudomonas_E_sp._S8_bc07__testmultiplegenomes.RAST.CDS.979) or Pseudomonas_E_sp._S8_bc07__testmultiplegenomes.RAST.CDS.4154 or Pseudomonas_E_sp._S8_bc07__testmultiplegenomes.RAST.CDS.980 or Pseudomonas_E_sp._S8_bc07__testmultiplegenomes.RAST.CDS.983 or Pseudomonas_E_sp._S8_bc07__testmultiplegenomes.RAST.CDS.984.
- H2O + 2-Phosphoglycolate => Phosphate + Glycolate in the cytosol. 2 Phosphoglycolate phosphohydrolase (EC 3.1.3.18), encoded by (Pseudomonas_E_sp._S8_bc07__testmultiplegenomes.RAST.CDS.5189 or Pseudomonas_E_sp._S8_bc07__testmultiplegenomes.RAST.CDS.4344) or Pseudomonas_E_sp._S8_bc07__testmultiplegenomes.RAST.CDS.6569 or Pseudomonas_E_sp._S8_bc07__testmultiplegenomes.RAST.CDS.6569 or Pseudomonas_E_sp._S8_bc07__testmultiplegenomes.RAST.CDS.6459.
- 2 H+ + 2-Oxoglutarate + L-Glutamine + 2 Reduced ferredoxin => 2 L-Glutamate + 2 Oxidized ferredoxin in the cytosol. L glutamate ferredoxin oxidoreductase transaminating (EC 1.4.7.1), encoded by Pseudomonas_E_sp._S8_bc07__testmultiplegenomes.RAST.CDS.5886.

Subsystem: Glyoxylate and dicarboxylate metabolism